UTP and CTP dephosphorylation II in an organism or community that the file does not name
Subsystem of 380_genome (pavan-kumar-s/community_modelling), a genome-scale metabolic model of an organism or community that the file does not name. It holds 7 reactions and 93 genes.

reaction | equation | compartment | EC | gene rule | PMID
rxn00062_c0: ATP phosphohydrolase (protein-secreting) | H2O + ATP => Phosphate + H+ + ADP | cytosol | 7.1.2.2, 3.6.3.14 | ((NODE_1_793137_791947 or NODE_11_57985_59487 or NODE_11_22322_23809 or NODE_11_97352_98728 or NODE_2_499233_497476 or NODE_26_8751_9941 or NODE_5_7796_6477 or NODE_6_68014_69222) and (NODE_1_791017_789713 or NODE_11_24886_26184 or NODE_11_59619_60899 or NODE_2_497371_496094 or NODE_26_10808_12175) and NODE_1_818367_819257 and (NODE_1_319822_321585 or NODE_1_318039_319757 or NODE_1_40154_38355 or NODE_1_90201_88693 or NODE_1_703191_701707 or NODE_1_671482_670004 or NODE_1_480181_478697 or NODE_1_38240_36612 or NODE_1_872211_870745 or NODE_1_347871_347203 or NODE_1_134862_131746 or NODE_1_519951_518290 or NODE_10_41057_39264 or NODE_10_50563_48800 or NODE_10_98333_96888 or NODE_10_39194_37530 or NODE_10_9168_7666 or NODE_10_48542_47061 or NODE_10_104837_103296 or NODE_11_120997_122514 or NODE_12_94676_96124 or NODE_12_101315_102787 or NODE_12_65295_66770 or NODE_14_53775_52228 or NODE_17_44789_43515 or NODE_18_2139_1429 or NODE_2_453639_455090 or NODE_2_101595_100075 or NODE_2_103558_101828 or NODE_2_362131_363606 or NODE_2_325750_327204 or NODE_2_227491_226742 or NODE_2_285834_287279 or NODE_2_205476_204007 or NODE_2_5587_4916 or NODE_2_293867_293220 or NODE_20_25082_23565 or NODE_23_23536_25281 or NODE_23_25316_27166 or NODE_23_5281_6741 or NODE_23_18016_18723 or NODE_25_9701_7974 or NODE_25_11451_9721 or NODE_3_290582_292051 or NODE_3_225357_226814 or NODE_3_135743_137209 or NODE_3_371250_372002 or NODE_4_9978_10901 or NODE_4_39531_41180 or NODE_4_237759_239261 or NODE_4_225006_225839 or NODE_5_71186_69249 or NODE_5_141706_143445 or NODE_5_15883_14294 or NODE_5_139982_141685 or NODE_5_214439_212973 or NODE_6_144237_145664 or NODE_6_279086_279808 or NODE_6_294856_296343 or NODE_7_124177_125658 or NODE_7_133953_135404 or NODE_7_265999_267426 or NODE_8_24412_22943 or NODE_8_190362_188869 or NODE_8_46303_44795 or NODE_8_108371_107574 or NODE_9_158315_160075 or NODE_9_156688_158190) and NODE_11_56469_57437 and (NODE_11_61107_61601 or NODE_2_495998_495384) and NODE_14_28639_27899 and NODE_3_445771_442958 and NODE_3_150054_151622 and NODE_3_148459_149937 and NODE_4_177010_175964 and NODE_5_91972_90746) or NODE_3_476502_477182 | -
rxn00120_c0: UTP phosphohydrolase | H2O + UTP => Phosphate + H+ + UDP | cytosol | 3.6.1.15 | - | -
rxn00241_c0: GTP phosphohydrolase (vesicle-releasing) | H2O + GTP => Phosphate + H+ + GDP | cytosol | 3.6.1.15 | - | -
rxn00410_c0: UTP:ammonia ligase(ADP-forming) | NH3 + ATP + UTP => Phosphate + 2 H+ + ADP + CTP | cytosol | 6.3.4.2 | NODE_3_396462_394885 | -
rxn00408_c0: CTP phosphohydrolase | H2O + CTP => Phosphate + H+ + CDP | cytosol | 3.6.1.15 | - | -
rxn00412_c0: UTP:L-glutamine amido-ligase (ADP-forming) | H2O + ATP + L-Glutamine + UTP => Phosphate + 2 H+ + ADP + L-Glutamate + CTP | cytosol | 6.3.4.2 | NODE_3_396462_394885 | -
rxn00513_c0: ITP phosphohydrolase | H2O + ITP => Phosphate + H+ + IDP | cytosol | 3.6.1.15 | - | -

Genes: NODE_1_793137_791947, NODE_11_57985_59487, NODE_11_22322_23809, NODE_11_97352_98728, NODE_2_499233_497476, NODE_26_8751_9941, NODE_5_7796_6477, NODE_6_68014_69222, NODE_1_791017_789713, NODE_11_24886_26184, NODE_11_59619_60899, NODE_2_497371_496094, NODE_26_10808_12175, NODE_1_818367_819257, NODE_1_319822_321585, NODE_1_318039_319757, NODE_1_40154_38355, NODE_1_90201_88693, NODE_1_703191_701707, NODE_1_671482_670004, NODE_1_480181_478697, NODE_1_38240_36612, NODE_1_872211_870745, NODE_1_347871_347203, NODE_1_134862_131746, NODE_1_519951_518290, NODE_10_41057_39264, NODE_10_50563_48800, NODE_10_98333_96888, NODE_10_39194_37530, NODE_10_9168_7666, NODE_10_48542_47061, NODE_10_104837_103296, NODE_11_120997_122514, NODE_12_94676_96124, NODE_12_101315_102787, NODE_12_65295_66770, NODE_14_53775_52228, NODE_17_44789_43515, NODE_18_2139_1429, NODE_2_453639_455090, NODE_2_101595_100075, NODE_2_103558_101828, NODE_2_362131_363606, NODE_2_325750_327204, NODE_2_227491_226742, NODE_2_285834_287279, NODE_2_205476_204007, NODE_2_5587_4916, NODE_2_293867_293220, NODE_20_25082_23565, NODE_23_23536_25281, NODE_23_25316_27166, NODE_23_5281_6741, NODE_23_18016_18723, NODE_25_9701_7974, NODE_25_11451_9721, NODE_3_290582_292051, NODE_3_225357_226814, NODE_3_135743_137209, NODE_3_371250_372002, NODE_4_9978_10901, NODE_4_39531_41180, NODE_4_237759_239261, NODE_4_225006_225839, NODE_5_71186_69249, NODE_5_141706_143445, NODE_5_15883_14294, NODE_5_139982_141685, NODE_5_214439_212973, NODE_6_144237_145664, NODE_6_279086_279808, NODE_6_294856_296343, NODE_7_124177_125658, NODE_7_133953_135404, NODE_7_265999_267426, NODE_8_24412_22943, NODE_8_190362_188869, NODE_8_46303_44795, NODE_8_108371_107574, NODE_9_158315_160075, NODE_9_156688_158190, NODE_11_56469_57437, NODE_11_61107_61601, NODE_2_495998_495384, NODE_14_28639_27899, NODE_3_445771_442958, NODE_3_150054_151622, NODE_3_148459_149937, NODE_4_177010_175964, NODE_5_91972_90746, NODE_3_476502_477182, NODE_3_396462_394885